Organism: Rattus norvegicus
Category: Metabolic

Summary:
A triglyceride (TG, triacylglycerol, TAG, or triacylglyceride) is an ester derived from glycerol and three fatty acids. Triglycerides are the main constituents of body fat in humans and other animals, as well as vegetable fat. They are also present in the blood to enable the bidirectional transference of adipose fat and blood glucose from the liver, and are a major component of human skin oils (Wikipedia). De novo biosynthesis of triglycerides is also known as the phosphatidic acid pathway, and it is mainly associated with the liver and adipose tissue. All membrane-localized enzymes are coloured dark green in the image. First, dihydroxyacetone phosphate (or glycerone phosphate) from glycolysis is used by the cytosolic enzyme glycerol-3-phosphate dehydrogenase [NAD(+)] to synthesize sn-glycerol 3-phosphate. Second, the mitochondrial outer membrane enzyme glycerol-3-phosphate acyltransferase esterifies an acyl-group to the sn-1 position of sn-glycerol 3-phosphate to form 1-acyl-sn-glycerol 3-phosphate (lysophosphatidic acid or LPA). The next three steps are localized to the endoplasmic reticulum membrane. The enzyme 1-acyl-sn-glycerol-3-phosphate acyltransferase converts LPA into phosphatidic acid (1,2-diacyl-sn-glycerol 3-phosphate) by esterifying an acyl-group to the sn-2 position of the glycerol backbone. Next, magnesium-dependent phosphatidate phosphatase catalyzes the conversion of phosphatidic acid into diacylglycerol. Last, the enzyme diacylglycerol O-acyltransferase synthesizes triacylglycerol from diacylglycerol and a fatty acyl-CoA.

Reactions and transport:
1. NADH + Dihydroxyacetone phosphate + Hydrogen Ion => NAD + Glycerol 3-phosphate; catalyst: Glycerol-3-phosphate dehydrogenase [NAD(+)], cytoplasmic (Gpd1l)
2. Pentadecanoyl-CoA + Glycerol 3-phosphate => Coenzyme A + LPA(15:0/0:0); catalyst: Glycerol-3-phosphate acyltransferase 2, mitochondrial (Gpat2)
3. Transport: LPA(15:0/0:0) [Mitochondrial Outer Membrane] => LPA(15:0/0:0) [Endoplasmic Reticulum Membrane]
4. LPA(15:0/0:0) + gamma-Linolenoyl-CoA => Coenzyme A + PA(15:0/18:3(6Z,9Z,12Z)); catalyst: 1-acylglycerol-3-phosphate O-acyltransferase 1
5. PA(15:0/18:3(6Z,9Z,12Z)) + Water => DG(15:0/18:3(6Z,9Z,12Z)/0:0) + Phosphate; catalyst: Lipin 2
6. DG(15:0/18:3(6Z,9Z,12Z)/0:0) + Eicosadienoyl-CoA => Coenzyme A + TG(15:0/18:3(6Z,9Z,12Z)/20:2(11Z,14Z)); catalyst: Diacylglycerol O-acyltransferase (Dgat1)

Linked pathways:
Glycolysis via Dihydroxyacetone phosphate

Proteins:
Glycerol-3-phosphate dehydrogenase [NAD(+)] (Gpd1l, D3ZAP9); Glycerol-3-phosphate acyltransferase 2, mitochondrial (Gpat2, D3ZI76); 1-acylglycerol-3-phosphate O-acyltransferase 1; Lipin 2; Diacylglycerol O-acyltransferase 1 (Dgat1, Q9ERM3)

Metabolites:
Coenzyme A; DG(15:0/18:3(6Z,9Z,12Z)/0:0); Dihydroxyacetone phosphate; Eicosadienoyl-CoA; Glycerol 3-phosphate; Hydrogen Ion; LPA(15:0/0:0); NAD; NADH; PA(15:0/18:3(6Z,9Z,12Z)); Pentadecanoyl-CoA; Phosphate; TG(15:0/18:3(6Z,9Z,12Z)/20:2(11Z,14Z)); Water; gamma-Linolenoyl-CoA

Pathway: De Novo Triacylglycerol Biosynthesis TG(15:0/18:3(6Z,9Z,12Z)/20:2(11Z,14Z)) (SMP0088929, PW089948)